Glycine and Serine Metabolism in Leptotrichia buccalis C 1013 b DSM 1135
Subsystem of EMBL GEMs Leptotrichia buccalis C 1013 b DSM 1135, a genome-scale metabolic model of Leptotrichia buccalis C 1013 b DSM 1135. It holds 8 reactions and 8 genes.
The model file names no subsystems; reactions are grouped by the subsystem or pathway that their identifiers have in BiGG, VMH, KEGG or MetaCyc, so a group may be only a fragment of its pathway.

1. D-serine dehydrogenase (DSERDHr)
   NADP+ + D-Serine <-> 2-Aminomalonate semialdehyde + H+ + NADPH  (cytosol)
   Genes: WP_015769370.1

2. L-serine dehydrogenase (LSERDHr), EC 1.1.1.276
   NADP+ + L-Serine <-> 2-Aminomalonate semialdehyde + H+ + NADPH  (cytosol)
   Genes: WP_015769370.1

3. Phosphoglycerate dehydrogenase (PGCD), EC 1.1.1.95
   3-Phospho-D-glycerate + NAD+ -> 3-Phosphohydroxypyruvate + H+ + NADH  (cytosol)
   Genes: WP_015769058.1 or WP_015769289.1

4. Phosphoserine transaminase (PSERT), EC 2.6.1.52
   3-Phosphohydroxypyruvate + L-Glutamate -> 2-Oxoglutarate + O-Phospho-L-serine  (cytosol)

5. Phosphoserine phosphatase (L-serine) (PSP_L), EC 3.1.3.3
   H2O + O-Phospho-L-serine -> Phosphate + L-Serine  (cytosol)
   Genes: WP_012806504.1 or WP_015769057.1 or WP_015769887.1

6. Glycine hydroxymethyltransferase, reversible (GHMT2r), EC 2.1.2.1
   L-Serine + 5,6,7,8-Tetrahydrofolate <-> Glycine + H2O + 5,10-Methylenetetrahydrofolate  (cytosol)
   Genes: WP_015769601.1

7. Glycine C-acetyltransferase (GLYAT), EC 2.3.1.37
   Acetyl-CoA + Glycine <-> L-2-Amino-3-oxobutanoate + CoA  (cytosol)

8. L-serine deaminase (SERD_L), EC 4.3.1.19
   L-Serine -> Ammonium + Pyruvate  (cytosol)
   Genes: WP_015769964.1